Ascorbate and aldarate metabolism in Clostridium perfringens (metagenomic species pangenome msp_0792)
Subsystem of Gut microbiome atlas model msp_0792, a genome-scale metabolic model of Clostridium perfringens (metagenomic species pangenome msp_0792). It holds 6 reactions.
The model file names no subsystems; reactions are grouped by the subsystem or pathway that their identifiers have in BiGG, VMH, KEGG or MetaCyc, so a group may be only a fragment of its pathway.

1. 5-Dehydro-4-deoxy-D-glucarate tartronate-semialdehyde-lyase, EC 4.1.2.20
   5-Dehydro-4-deoxy-D-glucarate <=> Pyruvate + Tartronate semialdehyde  (cytosol)

2. rxn02346, EC 4.1.2.20
   Pyruvate + Tartronate semialdehyde <=> 2-Dehydro-3-deoxy-D-glucarate  (cytosol)

3. D-Glucuronolactone:NAD+ oxidoreductase, EC 1.2.1.3
   2 H2O + NAD + Glucurone => NADH + 3 H+ + D-Glucarate  (cytosol)

4. rxn07486, EC 2.7.1.69
   L-Ascorbate + H+ + Protein N-pros-phosphohistidine => Protein histidine + L-Ascorbate 6-phosphate  (cytosol)

5. L-ascorbate 6-phosphate lactonase, EC 3.1.1.-
   H2O + L-Ascorbate 6-phosphate => 3-keto-L-gulonate-6-phosphate  (cytosol)

6. rxn07489, EC 3.1.3.-
   H2O + L-Galactose 1-phosphate => Phosphate + H+ + L-Galactose  (cytosol)